Transport in an organism or community that the file does not name
Subsystem of NT5042 (franciscozorrilla/melanie_screen_GEMs), a genome-scale metabolic model of an organism or community that the file does not name. It holds 125 reactions and 151 genes.
The model file names no subsystems; reactions are grouped by the subsystem or pathway that their identifiers have in BiGG, VMH, KEGG or MetaCyc, so a group may be only a fragment of its pathway.

reaction | equation | compartment | EC | gene rule | PMID
2HXMPt6: 2  hydroxymethyl phenol transport inout via proton symport | H+ [extracellular space] + 2 Hydroxymethyl phenol [extracellular space] <-> H+ [cytosol] + 2 Hydroxymethyl phenol [cytosol] | several | - | - | -
2PGLYCt6: 2 Phosphoglycolate transport inout via proton symport | H+ [extracellular space] + 2-Phosphoglycolate [extracellular space] <-> 2-Phosphoglycolate [cytosol] + H+ [cytosol] | several | - | - | -
3CMPt6: 3  CMP transport in via proton symport | 3'-cmp [extracellular space] + H+ [extracellular space] <-> H+ [cytosol] + 3'-cmp [cytosol] | several | - | - | -
ABTt_1: L arabinitol transport via passive diffusion | L Arabinitol [extracellular space] <-> L Arabinitol [cytosol] | several | - | - | -
ACGApts: N-Acetyl-D-glucosamine transport via PEP:Pyr PTS | Phosphoenolpyruvate [cytosol] + N-Acetyl-D-glucosamine [extracellular space] -> N-Acetyl-D-glucosamine 6-phosphate [cytosol] + Pyruvate [cytosol] | several | - | NC_014334_2_1601 and NC_014334_2_1602 | -
ALAabc: L-alanine transport via ABC system | ATP [cytosol] + H2O [cytosol] + L-Alanine [extracellular space] -> ADP [cytosol] + L-Alanine [cytosol] + H+ [cytosol] + Phosphate [cytosol] | several | - | (NC_014334_2_278 and NC_014334_2_280 and NC_014334_2_535) or (NC_014334_2_276 and NC_014334_2_277 and NC_014334_2_278 and NC_014334_2_279 and NC_014334_2_280) | -
ARBabc: L-arabinose transport via ABC system | ATP [cytosol] + H2O [cytosol] + L-Arabinose [extracellular space] -> ADP [cytosol] + L-Arabinose [cytosol] + H+ [cytosol] + Phosphate [cytosol] | several | 3.6.3.17 | NC_014334_2_844 and NC_014334_2_845 | -
ARBTpts: Arbutin transport via PEPPyr PTS | Phosphoenolpyruvate [cytosol] + Arbutin [extracellular space] -> Arbutin 6-phosphate [cytosol] + Pyruvate [cytosol] | several | - | NC_014334_2_1601 and NC_014334_2_1602 and NC_014334_2_1964 | -
ASPabc: L-aspartate transport via ABC system | ATP [cytosol] + H2O [cytosol] + L-Aspartate [extracellular space] -> ADP [cytosol] + L-Aspartate [cytosol] + H+ [cytosol] + Phosphate [cytosol] | several | 3.6.3.21 | NC_014334_2_2601 | -
CD2abc1: Cadmium transport out via ABC system | ATP [cytosol] + Cadmium [cytosol] + H2O [cytosol] -> ADP [cytosol] + H+ [cytosol] + Phosphate [cytosol] + Cadmium [extracellular space] | several | 3.6.3.46 | NC_014334_2_122 or NC_014334_2_2563 | -
CD2t4: Cadminum transport out via antiport | Cadmium [cytosol] + H+ [extracellular space] + Potassium [extracellular space] -> H+ [cytosol] + Potassium [cytosol] + Cadmium [extracellular space] | several | - | NC_014334_2_2328 | -
CEL6abc: Oligo-cellulose (6) transport via ABC system | ATP [cytosol] + H2O [cytosol] + Cellulose (n=6 repeating units) [extracellular space] -> ADP [cytosol] + H+ [cytosol] + Phosphate [cytosol] + Cellulose (n=6 repeating units) [cytosol] | several | - | - | -
CELLBpts: Cellobiose transport via PEP:Pyr PTS | Phosphoenolpyruvate [periplasm] + Cellobiose [extracellular space] -> Pyruvate [periplasm] + 6pgg c [cytosol] | several | - | NC_014334_2_1623 | -
CELLBpts_1: Cellobiose transport via PEP:Pyr PTS | Phosphoenolpyruvate [cytosol] + Cellobiose [extracellular space] -> Pyruvate [periplasm] + 6pgg c [cytosol] | several | - | NC_014334_2_1623 or NC_014334_2_2023 or (NC_014334_2_282 and NC_014334_2_318) | -
CHLabc: Choline transport via ABC system | ATP [cytosol] + H2O [cytosol] + Choline [extracellular space] -> ADP [cytosol] + Choline [cytosol] + H+ [cytosol] + Phosphate [cytosol] | several | - | (NC_014334_2_2367 and NC_014334_2_2368) or (NC_014334_2_69 and NC_014334_2_70 and NC_014334_2_71) or (NC_014334_2_68 and NC_014334_2_69 and NC_014334_2_70 and NC_014334_2_71) | -
CHOLSabc_1: Choline sulfate transport in via ABC system | ATP [cytosol] + H2O [cytosol] + Choline sulfate [extracellular space] -> ADP [cytosol] + H+ [cytosol] + Phosphate [cytosol] + Choline sulfate [cytosol] | several | - | NC_014334_2_68 and NC_014334_2_69 and NC_014334_2_70 and NC_014334_2_71 | -
COabc: Cobalt transport via ABC system | ATP [cytosol] + H2O [cytosol] + Co2+ [extracellular space] -> ADP [cytosol] + Co2+ [cytosol] + H+ [cytosol] + Phosphate [cytosol] | several | - | NC_014334_2_326 or (NC_014334_2_376 and NC_014334_2_377) or (NC_014334_2_2227 and NC_014334_2_2228 and NC_014334_2_2229) | -
CRNabc: L-carnitine transport via ABC system | ATP [cytosol] + H2O [cytosol] + L-Carnitine [extracellular space] -> ADP [cytosol] + L-Carnitine [cytosol] + H+ [cytosol] + Phosphate [cytosol] | several | - | (NC_014334_2_2367 and NC_014334_2_2368) or (NC_014334_2_69 and NC_014334_2_70 and NC_014334_2_71) or (NC_014334_2_68 and NC_014334_2_69 and NC_014334_2_70 and NC_014334_2_71) | -
Cut1: Copper export via ATPase | ATP [cytosol] + Cu2+ [cytosol] + H2O [cytosol] -> ADP [cytosol] + H+ [cytosol] + Phosphate [cytosol] + Cu2+ [extracellular space] | several | 3.6.3.4 | NC_014334_2_1586 | -
DACTt3: Diacetyl transport out via proton antiport | H+ [extracellular space] + Diacetyl [cytosol] -> H+ [cytosol] + Diacetyl [extracellular space] | several | - | - | -
DALAt2r: D-alanine transport via proton symport | D-Alanine [extracellular space] + H+ [extracellular space] <-> D-Alanine [cytosol] + H+ [cytosol] | several | - | NC_014334_2_529 or NC_014334_2_889 | -
DDCAt2pp: Dodecanoate transport via proton symport | Dodecanoate (n-C12:0) [periplasm] + H+ [periplasm] -> Dodecanoate (n-C12:0) [cytosol] + H+ [cytosol] | several | - | - | -
DEXTRINt2: Dextrin transport in via proton symport | H+ [extracellular space] + Dextrin [extracellular space] -> H+ [cytosol] + Dextrin [cytosol] | several | - | - | -
DIPEPabc15: Dipeptide transport via ABC system  cgly | ATP [cytosol] + H2O [cytosol] + Cys-Gly [extracellular space] -> ADP [cytosol] + Cys-Gly [cytosol] + H+ [cytosol] + Phosphate [cytosol] | several | - | NC_014334_2_1846 and NC_014334_2_1847 and NC_014334_2_1848 and NC_014334_2_322 | -
DSERt2: D-serine transport via proton symport | H+ [extracellular space] + D-Serine [extracellular space] <-> H+ [cytosol] + D-Serine [cytosol] | several | - | NC_014334_2_529 or NC_014334_2_889 | -
FE2abc: Iron (II) transport via ABC system | ATP [cytosol] + H2O [cytosol] + Fe2+ [extracellular space] -> ADP [cytosol] + Fe2+ [cytosol] + H+ [cytosol] + Phosphate [cytosol] | several | - | NC_014334_2_1661 or NC_014334_2_1662 or NC_014334_2_1967 or (NC_014334_2_1661 and NC_014334_2_1662) | -
FE3abc: Iron (III) transport via ABC system | ATP [cytosol] + H2O [cytosol] + Fe3+ [extracellular space] -> ADP [cytosol] + Fe3+ [cytosol] + H+ [cytosol] + Phosphate [cytosol] | several | 3.6.3.30 | NC_014334_2_1967 or NC_014334_2_2364 | -
FEDCabc: Iron  III  dicitrate transport via ABC system | ATP [cytosol] + H2O [cytosol] + 2 Citrate [extracellular space] + Fe3+ [extracellular space] -> ADP [cytosol] + 2 Citrate [cytosol] + Fe3+ [cytosol] + H+ [cytosol] + Phosphate [cytosol] | several | - | NC_014334_2_2364 | -
FOLt: Folate transport via proton simport | H+ [extracellular space] + Folate [extracellular space] <-> H+ [cytosol] + Folate [cytosol] | several | - | - | -
FRUpts: D-fructose transport via PEP:Pyr PTS | Phosphoenolpyruvate [cytosol] + D-Fructose [extracellular space] -> D-Fructose 1-phosphate [cytosol] + Pyruvate [cytosol] | several | - | NC_014334_2_1208 or NC_014334_2_2502 or (NC_014334_2_2497 and NC_014334_2_2498) or (NC_014334_2_1208 and NC_014334_2_1601 and NC_014334_2_1602) or (NC_014334_2_1601 and NC_014334_2_1602 and NC_014334_2_2591 and NC_014334_2_303 and NC_014334_2_306 and NC_014334_2_412) | -
GALCTNt2r: D-galactonate transport via proton symport, reversible | D-Galactonate [extracellular space] + H+ [extracellular space] <-> D-Galactonate [cytosol] + H+ [cytosol] | several | - | - | -
GALMAN4abc: Galactomannan transport via ABC system | ATP [cytosol] + H2O [cytosol] + Galactomannan(n=4 repeat units mannose, alpha-1,4 man) [extracellular space] -> ADP [cytosol] + H+ [cytosol] + Phosphate [cytosol] + Galactomannan(n=4 repeat units mannose, alpha-1,4 man) [cytosol] | several | - | NC_014334_2_1845 | -
GALTpts: Galactitol transport via PEP:Pyr PTS | Phosphoenolpyruvate [cytosol] + Galactitol [extracellular space] -> Galactitol 1-phosphate [cytosol] + Pyruvate [cytosol] | several | - | NC_014334_2_311 or (NC_014334_2_2456 and NC_014334_2_310 and NC_014334_2_311) | -
GALURt2r: D-galacturonate transport via proton symport, reversible | D-Galacturonate [extracellular space] + H+ [extracellular space] <-> D-Galacturonate [cytosol] + H+ [cytosol] | several | - | NC_014334_2_2587 | -
GAMpts: D-glucosamine transport via PEP:Pyr PTS | Phosphoenolpyruvate [cytosol] + D-Glucosamine [extracellular space] -> D-Glucosamine 6-phosphate [cytosol] + Pyruvate [cytosol] | several | - | (NC_014334_2_1601 and NC_014334_2_1602 and NC_014334_2_2450) or (NC_014334_2_2591 and NC_014334_2_2592 and NC_014334_2_2593) | -
GBBTNabc: Gamma butyrobetaine transport in via ABC system | ATP [cytosol] + H2O [cytosol] + Gamma-butyrobetaine [extracellular space] -> ADP [cytosol] + Gamma-butyrobetaine [cytosol] + H+ [cytosol] + Phosphate [cytosol] | several | - | NC_014334_2_68 and NC_014334_2_69 and NC_014334_2_70 and NC_014334_2_71 | -
GLCabc: D-glucose transport via ABC system | ATP [cytosol] + H2O [cytosol] + D-Glucose [extracellular space] -> ADP [cytosol] + D-Glucose [cytosol] + H+ [cytosol] + Phosphate [cytosol] | several | 3.6.3.17 | NC_014334_2_846 | -
GLCNt2ir: D gluconate transport via proton symport | H+ [extracellular space] + D Gluconate [extracellular space] -> H+ [cytosol] + D Gluconate [cytosol] | several | - | NC_014334_2_253 | -
GLCNt2r: D-gluconate transport via proton symport, reversible | D-Gluconate [extracellular space] + H+ [extracellular space] <-> D-Gluconate [cytosol] + H+ [cytosol] | several | - | NC_014334_2_253 | -
GLCpts: D-glucose transport via PEP:Pyr PTS | Phosphoenolpyruvate [cytosol] + D-Glucose [extracellular space] -> D-Glucose 6-phosphate [cytosol] + Pyruvate [cytosol] | several | - | NC_014334_2_2450 or (NC_014334_2_2442 and NC_014334_2_2450) or (NC_014334_2_1601 and NC_014334_2_1602 and NC_014334_2_2450) or (NC_014334_2_2591 and NC_014334_2_2592 and NC_014334_2_2593) | -
GLCURt2r: D-glucuronate transport via proton symport, reversible | D-Glucuronate [extracellular space] + H+ [extracellular space] <-> D-Glucuronate [cytosol] + H+ [cytosol] | several | - | NC_014334_2_2587 | -
GLNabc: L-glutamine transport via ABC system | ATP [cytosol] + H2O [cytosol] + L-Glutamine [extracellular space] -> ADP [cytosol] + L-Glutamine [cytosol] + H+ [cytosol] + Phosphate [cytosol] | several | 3.6.3.21 | NC_014334_2_1130 or (NC_014334_2_394 and NC_014334_2_487 and NC_014334_2_488) or (NC_014334_2_1788 and NC_014334_2_1789 and NC_014334_2_1790 and NC_014334_2_1791) | -
GLUabc: L-glutamate transport via ABC system | ATP [cytosol] + H2O [cytosol] + L-Glutamate [extracellular space] -> ADP [cytosol] + L-Glutamate [cytosol] + H+ [cytosol] + Phosphate [cytosol] | several | 3.6.3.21 | NC_014334_2_2601 or (NC_014334_2_1206 and NC_014334_2_2573) | -
GLUCAN2abc: Glucan transport via ATP transporter | ATP [cytosol] + H2O [cytosol] + Beta-1,3/1,4-glucan (Barley, n=6, Glc beta1->3,4 Glc) [extracellular space] -> ADP [cytosol] + H+ [cytosol] + Phosphate [cytosol] + Beta-1,3/1,4-glucan (Barley, n=6, Glc beta1->3,4 Glc) [cytosol] | several | - | - | -
GLUCANabc: Glucan transport via ATP transporter | ATP [cytosol] + H2O [cytosol] + Beta-1,3/1,4-glucan (Barley, n=4, Glc beta1->3,4 Glc) [extracellular space] -> ADP [cytosol] + H+ [cytosol] + Phosphate [cytosol] + Beta-1,3/1,4-glucan (Barley, n=4, Glc beta1->3,4 Glc) [cytosol] | several | - | - | -
GLYabcpp: Glycine transport via ABC system | ATP [cytosol] + H2O [cytosol] + Glycine [periplasm] -> ADP [cytosol] + Glycine [cytosol] + H+ [cytosol] + Phosphate [cytosol] | several | - | NC_014334_2_1130 or NC_014334_2_810 | -
GLYBabc: Glycine betaine transport via ABC system | ATP [cytosol] + H2O [cytosol] + Glycine betaine [extracellular space] -> ADP [cytosol] + Glycine betaine [cytosol] + H+ [cytosol] + Phosphate [cytosol] | several | - | NC_014334_2_107 or (NC_014334_2_2367 and NC_014334_2_2368) or (NC_014334_2_1921 and NC_014334_2_1922 and NC_014334_2_1923) or (NC_014334_2_69 and NC_014334_2_70 and NC_014334_2_71) or (NC_014334_2_68 and NC_014334_2_69 and NC_014334_2_70 and NC_014334_2_71) | -
GLYBt2r: Glycine betaine transport via proton symport, reversible | Glycine betaine [extracellular space] + H+ [extracellular space] <-> Glycine betaine [cytosol] + H+ [cytosol] | several | - | - | -
GLYC3Pabc: Sn-Glycerol 3-phosphate transport via ABC system | ATP [cytosol] + H2O [cytosol] + Glycerol 3-phosphate [extracellular space] -> ADP [cytosol] + Glycerol 3-phosphate [cytosol] + H+ [cytosol] + Phosphate [cytosol] | several | 3.6.3.20 | (NC_014334_2_2531 and NC_014334_2_843) or (NC_014334_2_835 and NC_014334_2_839) or (NC_014334_2_844 and NC_014334_2_846) or (NC_014334_2_2528 and NC_014334_2_2529 and NC_014334_2_2530) | -
GLYCt1: Glycerol transport via uniport (facilitated diffusion) | Glycerol [extracellular space] -> Glycerol [cytosol] | several | - | NC_014334_2_553 | -
HGt: Mercury transport | Hg2+ [extracellular space] <-> Hg2+ [cytosol] | several | - | - | -
HISabc: L-histidine transport via ABC system | ATP [cytosol] + H2O [cytosol] + L-Histidine [extracellular space] -> ADP [cytosol] + H+ [cytosol] + L-Histidine [cytosol] + Phosphate [cytosol] | several | 3.6.3.21 | NC_014334_2_2601 | -
HPACt2r: Ydroxyphenylacetate transport in via proton symporter | H+ [extracellular space] + 4-Hydroxyphenylacetate [extracellular space] <-> H+ [cytosol] + 4-Hydroxyphenylacetate [cytosol] | several | - | - | -
HQNt6: Hydroquinone transport inout via proton symport | H+ [extracellular space] + Hydroquinone [extracellular space] <-> H+ [cytosol] + Hydroquinone [cytosol] | several | - | - | -
ID3ACALDt: Indoleacetaldehyde transport  extracellular | Indole 3 acetaldehyde [cytosol] <-> Indole 3 acetaldehyde [extracellular space] | several | - | - | -
ILEabc: L-isoleucine transport via ABC system | ATP [cytosol] + H2O [cytosol] + L-Isoleucine [extracellular space] -> ADP [cytosol] + H+ [cytosol] + L-Isoleucine [cytosol] + Phosphate [cytosol] | several | - | (NC_014334_2_278 and NC_014334_2_280 and NC_014334_2_535) or (NC_014334_2_276 and NC_014334_2_277 and NC_014334_2_278 and NC_014334_2_279 and NC_014334_2_280) | -
ILEt2r: L isoleucine reversible transport via proton symport | H+ [extracellular space] + L-Isoleucine [extracellular space] <-> H+ [cytosol] + L-Isoleucine [cytosol] | several | - | NC_014334_2_490 or NC_014334_2_50 | -
INSTabc: Inositol transport in via ABC transport | ATP [cytosol] + H2O [cytosol] + Myo-Inositol [extracellular space] -> ADP [cytosol] + H+ [cytosol] + Myo-Inositol [cytosol] + Phosphate [cytosol] | several | - | NC_014334_2_846 | -
INSTt2: Inositol transport in via proton symport | H+ [extracellular space] + Myo-Inositol [extracellular space] <-> H+ [cytosol] + Myo-Inositol [cytosol] | several | - | NC_014334_2_240 | -
LACpts: Lactose transport via PEP:Pyr PTS | Phosphoenolpyruvate [cytosol] + Lactose [extracellular space] -> Pyruvate [cytosol] + Lactose-6-phosphate [cytosol] | several | - | - | -
LCTSabc: Lactose transport via ABC system (import) | ATP [cytosol] + H2O [cytosol] + Lactose [extracellular space] -> ADP [cytosol] + H+ [cytosol] + Lactose [cytosol] + Phosphate [cytosol] | several | - | NC_014334_2_844 and NC_014334_2_845 | -
LEUabc: L-leucine transport via ABC system | ATP [cytosol] + H2O [cytosol] + L-Leucine [extracellular space] -> ADP [cytosol] + H+ [cytosol] + L-Leucine [cytosol] + Phosphate [cytosol] | several | - | (NC_014334_2_278 and NC_014334_2_280 and NC_014334_2_535) or (NC_014334_2_276 and NC_014334_2_277 and NC_014334_2_278 and NC_014334_2_279 and NC_014334_2_280) | -
LEUt2r: L leucine reversible transport via proton symport | H+ [extracellular space] + L-Leucine [extracellular space] <-> H+ [cytosol] + L-Leucine [cytosol] | several | - | NC_014334_2_490 or NC_014334_2_50 | -
LMN2abc: Laminoribiose transport via ABC-transporter | ATP [cytosol] + H2O [cytosol] + Laminaribiose [extracellular space] -> ADP [cytosol] + H+ [cytosol] + Phosphate [cytosol] + Laminaribiose [cytosol] | several | - | - | -
MALt4: Namalate symporter | L-Malate [extracellular space] + Sodium [extracellular space] -> L-Malate [cytosol] + Sodium [cytosol] | several | - | NC_014334_2_2626 | -
MALTabc: Maltose transport via ABC system | ATP [cytosol] + H2O [cytosol] + Maltose [extracellular space] -> ADP [cytosol] + H+ [cytosol] + Maltose [cytosol] + Phosphate [cytosol] | several | 3.6.3.19 | NC_014334_2_2531 or NC_014334_2_845 or NC_014334_2_846 or (NC_014334_2_835 and NC_014334_2_839) or (NC_014334_2_837 and NC_014334_2_838) or (NC_014334_2_837 and NC_014334_2_838 and NC_014334_2_839) | -
MALTHPabc | ATP [cytosol] + H2O [cytosol] + Maltoheptaose [extracellular space] -> ADP [cytosol] + H+ [cytosol] + Maltoheptaose [cytosol] + Phosphate [cytosol] | several | - | NC_014334_2_846 | -
MALTHXabc: Maltohexaose transport via ABC system | ATP [cytosol] + H2O [cytosol] + Maltohexaose [extracellular space] -> ADP [cytosol] + H+ [cytosol] + Maltohexaose [cytosol] + Phosphate [cytosol] | several | - | NC_014334_2_2531 | -
MALTpts: Maltose transport via PEP:Pyr PTS | Phosphoenolpyruvate [cytosol] + Maltose [extracellular space] -> Maltose 6'-phosphate [cytosol] + Pyruvate [cytosol] | several | - | NC_014334_2_1601 and NC_014334_2_1602 | -
MALTTRabc: Maltotriose transport via ABC system | ATP [cytosol] + H2O [cytosol] + Maltotriose [extracellular space] -> ADP [cytosol] + H+ [cytosol] + Maltotriose [cytosol] + Phosphate [cytosol] | several | 3.6.3 | NC_014334_2_2531 | -
MANpts: D-mannose transport via PEP:Pyr PTS | Phosphoenolpyruvate [cytosol] + D-Mannose [extracellular space] -> D-Mannose 6-phosphate [cytosol] + Pyruvate [cytosol] | several | - | NC_014334_2_2499 or (NC_014334_2_1601 and NC_014334_2_1602 and NC_014334_2_2498) or (NC_014334_2_2591 and NC_014334_2_2592 and NC_014334_2_2593) | -
METabc: L-methionine transport via ABC system | ATP [cytosol] + H2O [cytosol] + L-Methionine [extracellular space] -> ADP [cytosol] + H+ [cytosol] + L-Methionine [cytosol] + Phosphate [cytosol] | several | - | (NC_014334_2_1049 and NC_014334_2_1050) or (NC_014334_2_1050 and NC_014334_2_1051 and NC_014334_2_421) or (NC_014334_2_394 and NC_014334_2_395 and NC_014334_2_397) | -
METSabc: L methionine S oxide transport via ABC system | ATP [cytosol] + H2O [cytosol] + L Methionine S oxide [extracellular space] -> ADP [cytosol] + H+ [cytosol] + Phosphate [cytosol] + L Methionine S oxide [cytosol] | several | - | (NC_014334_2_1050 and NC_014334_2_1051 and NC_014334_2_421) or (NC_014334_2_394 and NC_014334_2_395 and NC_014334_2_397) | -
METSRabc: L methionine R oxide transport via ABC system | ATP [cytosol] + H2O [cytosol] + L methionine R oxide [extracellular space] -> ADP [cytosol] + H+ [cytosol] + Phosphate [cytosol] + L methionine R oxide [cytosol] | several | - | (NC_014334_2_1050 and NC_014334_2_1051 and NC_014334_2_421) or (NC_014334_2_394 and NC_014334_2_395 and NC_014334_2_397) | -
MG2abc: Magnesium transport via ABC system | ATP [cytosol] + H2O [cytosol] + Magnesium [extracellular space] -> ADP [cytosol] + H+ [cytosol] + Magnesium [cytosol] + Phosphate [cytosol] | several | 3.6.3.2 | NC_014334_2_765 | -
MNabc: Manganese transport via ABC system | ATP [cytosol] + H2O [cytosol] + Mn2+ [extracellular space] -> ADP [cytosol] + H+ [cytosol] + Mn2+ [cytosol] + Phosphate [cytosol] | several | 3.6.3.35 | NC_014334_2_1097 or (NC_014334_2_2186 and NC_014334_2_2194) or (NC_014334_2_255 and NC_014334_2_256) or (NC_014334_2_1097 and NC_014334_2_2184 and NC_014334_2_2185) | -
MNLpts: Mannitol transport via PEP:Pyr PTS | Phosphoenolpyruvate [cytosol] + D-Mannitol [extracellular space] -> D-Mannitol 1-phosphate [cytosol] + Pyruvate [cytosol] | several | - | NC_014334_2_2643 or NC_014334_2_391 or (NC_014334_2_1601 and NC_014334_2_1602 and NC_014334_2_2645) | -
MNt2: Manganese transport in via proton symport | H+ [extracellular space] + Mn2+ [extracellular space] -> H+ [cytosol] + Mn2+ [cytosol] | several | - | NC_014334_2_38 | -
MOBDabc: Molybdate transport via ABC system | ATP [cytosol] + H2O [cytosol] + Molybdate [extracellular space] -> ADP [cytosol] + H+ [cytosol] + Molybdate [cytosol] + Phosphate [cytosol] | several | 3.6.3.29 | NC_014334_2_2022 | -
NAt3_2: Sodium proton antiporter (H:NA is 2) | Sodium [cytosol] + 2 H+ [extracellular space] -> 2 H+ [cytosol] + Sodium [extracellular space] | several | - | NC_014334_2_531 or NC_014334_2_645 | -
NIabc: Nickel transport via ABC system | ATP [cytosol] + H2O [cytosol] + Nickel [extracellular space] -> ADP [cytosol] + H+ [cytosol] + Nickel [cytosol] + Phosphate [cytosol] | several | 3.6.3.24 | NC_014334_2_1452 or NC_014334_2_628 or NC_014334_2_785 | -
OAO5t3pp: O-antigen unit (O5) translocase | H+ [periplasm] + Undecaprenyl diphosphate galactose-rhamnose-mannose-abequose-acetyl [cytosol] -> H+ [cytosol] + Undecaprenyl diphosphate galactose-rhamnose-mannose-abequose-acetyl [periplasm] | several | - | - | -
OAO5t3ex: O-antigen unit (O5) translocase | Undecaprenyl diphosphate galactose-rhamnose-mannose-abequose-acetyl [periplasm] -> Undecaprenyl diphosphate galactose-rhamnose-mannose-abequose-acetyl [extracellular space] | several | - | - | -
OCDCAt2pp: Octadecanoate transport via proton symport | H+ [periplasm] + Octadecanoate (n-C18:0) [periplasm] -> H+ [cytosol] + Octadecanoate (n-C18:0) [cytosol] | several | - | - | -
OCDCEAt2pp: Octadecenoate transport via proton symport | H+ [periplasm] + Octadecenoate (n-C18:1) [periplasm] -> H+ [cytosol] + Octadecenoate (n-C18:1) [cytosol] | several | - | - | -
PDIMAT: Pdima translocase | Phthiocerol dimycocerosate A (Mtb) [cytosol] -> Phthiocerol dimycocerosate A (Mtb) [extracellular space] | several | - | - | -
PIabc: Phosphate transport via ABC system | ATP [cytosol] + H2O [cytosol] + Phosphate [extracellular space] -> ADP [cytosol] + H+ [cytosol] + 2 Phosphate [cytosol] | several | 3.6.3.27 | NC_014334_2_793 or NC_014334_2_794 or (NC_014334_2_790 and NC_014334_2_791 and NC_014334_2_792 and NC_014334_2_794) | -
PROabc: L-proline transport via ABC system | ATP [cytosol] + H2O [cytosol] + L-Proline [extracellular space] -> ADP [cytosol] + H+ [cytosol] + Phosphate [cytosol] + L-Proline [cytosol] | several | - | NC_014334_2_107 or NC_014334_2_90 or (NC_014334_2_2367 and NC_014334_2_2368) or (NC_014334_2_69 and NC_014334_2_70 and NC_014334_2_71) | -
PSER_Lt6: O Phospho L serine transport in via proton symport | H+ [extracellular space] + O-Phospho-L-serine [extracellular space] <-> H+ [cytosol] + O-Phospho-L-serine [cytosol] | several | - | - | -
PTRCabc: Putrescine transport via ABC system | ATP [cytosol] + H2O [cytosol] + Putrescine [extracellular space] -> ADP [cytosol] + H+ [cytosol] + Phosphate [cytosol] + Putrescine [cytosol] | several | 3.6.3.31 | NC_014334_2_785 or NC_014334_2_846 or NC_014334_2_871 | -
AGMPTRCtpp: Agmatine/putrescine antiporter (periplasm) | Putrescine [cytosol] + Agmatine [periplasm] <-> Agmatine [cytosol] + Putrescine [periplasm] | several | - | - | -
RIBFLVt2: Riboflavin transport in via proton symport | H+ [extracellular space] + Riboflavin [extracellular space] -> H+ [cytosol] + Riboflavin [cytosol] | several | - | NC_014334_2_1232 | -
RMNabc: L-rhamnose transport (ATP-dependent) | ATP [cytosol] + H2O [cytosol] + L-Rhamnose [extracellular space] -> ADP [cytosol] + H+ [cytosol] + Phosphate [cytosol] + L-Rhamnose [cytosol] | several | - | NC_014334_2_1457 and NC_014334_2_1845 | -
SALCpts: Salicin transport via PEP:Pyr PTS | Phosphoenolpyruvate [cytosol] + Salicin [extracellular space] -> Pyruvate [cytosol] + Salicin 6-phosphate [cytosol] | several | - | NC_014334_2_1601 and NC_014334_2_1602 and NC_014334_2_1964 | -
SERabcpp: L-serine transport via ABC system (periplasm) | ATP [cytosol] + H2O [cytosol] + L-Serine [periplasm] -> ADP [cytosol] + H+ [cytosol] + Phosphate [cytosol] + L-Serine [cytosol] | several | - | NC_014334_2_810 | -
SERt2r: L serine reversible transport via proton symport | H+ [extracellular space] + L-Serine [extracellular space] <-> H+ [cytosol] + L-Serine [cytosol] | several | - | NC_014334_2_529 or NC_014334_2_889 | -
SPMDabc: Spermidine transport via ABC system | ATP [cytosol] + H2O [cytosol] + Spermidine [extracellular space] -> ADP [cytosol] + H+ [cytosol] + Phosphate [cytosol] + Spermidine [cytosol] | several | 3.6.3.31 | NC_014334_2_846 or NC_014334_2_871 or (NC_014334_2_861 and NC_014334_2_862 and NC_014334_2_863 and NC_014334_2_864) | -
St: Sulfur diffusion | Sulfur [extracellular space] <-> Sulfur [cytosol] | several | - | none (spontaneous) | -
SUCpts: Sucrose transport via PEP:Pyr PTS | Phosphoenolpyruvate [cytosol] + Sucrose [extracellular space] -> Pyruvate [cytosol] + Sucrose 6-phosphate [cytosol] | several | - | NC_014334_2_1882 or (NC_014334_2_114 and NC_014334_2_1601 and NC_014334_2_1602) or (NC_014334_2_1601 and NC_014334_2_1602 and NC_014334_2_1882) | -
SUCRabcpp_syn: Sucrose ABC transporter (periplasm) | ATP [cytosol] + H2O [cytosol] + Sucrose [periplasm] -> ADP [cytosol] + H+ [cytosol] + Phosphate [cytosol] + Sucrose [cytosol] | several | - | NC_014334_2_2531 | -
SULabc: Sulfate transport via ABC system | ATP [cytosol] + H2O [cytosol] + Sulfate [extracellular space] -> ADP [cytosol] + H+ [cytosol] + Phosphate [cytosol] + Sulfate [cytosol] | several | 3.6.3.25 | NC_014334_2_2022 or NC_014334_2_535 or NC_014334_2_871 | -
TAURabc: Taurine transport via ABC system | ATP [cytosol] + H2O [cytosol] + Taurine [extracellular space] -> ADP [cytosol] + H+ [cytosol] + Phosphate [cytosol] + Taurine [cytosol] | several | 3.6.3.36 | NC_014334_2_157 and NC_014334_2_158 and NC_014334_2_159 | -
THMabc: Thiamine transport via ABC system | ATP [cytosol] + H2O [cytosol] + Thiamin [extracellular space] -> ADP [cytosol] + H+ [cytosol] + Phosphate [cytosol] + Thiamin [cytosol] | several | - | NC_014334_2_596 | -
THRt2r: L threonine reversible transport via proton symport | H+ [extracellular space] + L-Threonine [extracellular space] <-> H+ [cytosol] + L-Threonine [cytosol] | several | - | NC_014334_2_2144 | -
TREabc: Trehalose  transport via ABC system | ATP [cytosol] + H2O [cytosol] + Trehalose [extracellular space] -> ADP [cytosol] + H+ [cytosol] + Phosphate [cytosol] + Trehalose [cytosol] | several | - | NC_014334_2_846 | -
TREpts: Trehalose transport via PEP:Pyr PTS | Phosphoenolpyruvate [cytosol] + Trehalose [extracellular space] -> Pyruvate [cytosol] + Alpha,alpha'-Trehalose 6-phosphate [cytosol] | several | 2.7.1.69 | NC_014334_2_1601 and NC_014334_2_1602 and NC_014334_2_1882 | -
TSULabc: Thiosulfate transport via ABC system | ATP [cytosol] + H2O [cytosol] + Thiosulfate [extracellular space] -> ADP [cytosol] + H+ [cytosol] + Phosphate [cytosol] + Thiosulfate [cytosol] | several | 3.6.3.25 | NC_014334_2_2022 or NC_014334_2_535 or NC_014334_2_871 | -
TTONtex: Trithionate transport | Trithionate [extracellular space] -> Trithionate [periplasm] | several | - | - | -
URAt2: Uracil transport in via proton symport | H+ [extracellular space] + Uracil [extracellular space] -> H+ [cytosol] + Uracil [cytosol] | several | - | NC_014334_2_1312 | -
URATEt_1: Urate permease | H+ [extracellular space] + Urate [extracellular space] <-> H+ [cytosol] + Urate [cytosol] | several | - | NC_014334_2_988 | -
VALabc: L-valine transport via ABC system | ATP [cytosol] + H2O [cytosol] + L-Valine [extracellular space] -> ADP [cytosol] + H+ [cytosol] + Phosphate [cytosol] + L-Valine [cytosol] | several | - | (NC_014334_2_278 and NC_014334_2_280 and NC_014334_2_535) or (NC_014334_2_276 and NC_014334_2_277 and NC_014334_2_278 and NC_014334_2_279 and NC_014334_2_280) | -
VALt2r: L valine reversible transport via proton symport | H+ [extracellular space] + L-Valine [extracellular space] <-> H+ [cytosol] + L-Valine [cytosol] | several | - | NC_014334_2_490 or NC_014334_2_50 | -
XANt2: Xanthine transport in via proton symport | H+ [extracellular space] + Xanthine [extracellular space] -> H+ [cytosol] + Xanthine [cytosol] | several | - | NC_014334_2_988 | -
XYL3abc: Xylotriose ABC transport | ATP [cytosol] + H2O [cytosol] + Xylotriose [extracellular space] -> ADP [cytosol] + H+ [cytosol] + Phosphate [cytosol] + Xylotriose [cytosol] | several | - | - | -
XYLabc: D-xylose transport via ABC system | ATP [cytosol] + H2O [cytosol] + D-Xylose [extracellular space] -> ADP [cytosol] + H+ [cytosol] + Phosphate [cytosol] + D-Xylose [cytosol] | several | - | NC_014334_2_269 or NC_014334_2_846 or (NC_014334_2_1453 and NC_014334_2_1454 and NC_014334_2_1457 and NC_014334_2_1845) | -
XYLANabc: Oligo-xylan ABC transport | ATP [cytosol] + H2O [cytosol] + Xylan (4 backbone units, 1 glcur side chain) [extracellular space] -> ADP [cytosol] + H+ [cytosol] + Phosphate [cytosol] + Xylan (4 backbone units, 1 glcur side chain) [cytosol] | several | - | NC_014334_2_1453 and NC_014334_2_1454 and NC_014334_2_1457 and NC_014334_2_1845 | -
XYLBabc: Xylobiose ABC transport | ATP [cytosol] + H2O [cytosol] + Xylobiose [extracellular space] -> ADP [cytosol] + H+ [cytosol] + Phosphate [cytosol] + Xylobiose [cytosol] | several | - | - | -
ACTNabc: Acetoin transport via ABC system | ATP [cytosol] + H2O [cytosol] + R Acetoin [extracellular space] -> ADP [cytosol] + H+ [cytosol] + Phosphate [cytosol] + R Acetoin [cytosol] | several | - | NC_014334_2_1763 and NC_014334_2_2019 and NC_014334_2_2652 | -
ACTNabc1: Acetoin efflux  via ABC system | ATP [cytosol] + H2O [cytosol] + R Acetoin [cytosol] -> ADP [cytosol] + H+ [cytosol] + Phosphate [cytosol] + R Acetoin [extracellular space] | several | - | NC_014334_2_1763 and NC_014334_2_2019 and NC_014334_2_2652 | -
CA2abc1: Calcium efflux  via ABC system | ATP [cytosol] + Calcium [cytosol] + H2O [cytosol] -> ADP [cytosol] + H+ [cytosol] + Phosphate [cytosol] + Calcium [extracellular space] | several | 3.6.3, 3.6.3.8 | NC_014334_2_1640 | -
CITt14: Citrate transport in via Ca complex | Calcium [extracellular space] + Citrate [extracellular space] + H+ [extracellular space] -> Calcium [cytosol] + Citrate [cytosol] + H+ [cytosol] | several | - | NC_014334_2_1700 | -
RIBabc: D-ribose transport via ABC system | ATP [cytosol] + H2O [cytosol] + D-Ribose [extracellular space] -> ADP [cytosol] + H+ [cytosol] + Phosphate [cytosol] + D-Ribose [cytosol] | several | 3.6.3.17 | NC_014334_2_269 or NC_014334_2_846 or (NC_014334_2_338 and NC_014334_2_997) or (NC_014334_2_339 and NC_014334_2_340 and NC_014334_2_341) | -
RIBabc1: D ribose transport out via ABC system | ATP [cytosol] + H2O [cytosol] + D-Ribose [cytosol] -> ADP [cytosol] + H+ [cytosol] + Phosphate [cytosol] + D-Ribose [extracellular space] | several | - | NC_014334_2_339 and NC_014334_2_340 and NC_014334_2_341 | -
ZN2t4: Zinc transport out via antiport | Zinc [cytosol] + H+ [extracellular space] + Potassium [extracellular space] -> H+ [cytosol] + Potassium [cytosol] + Zinc [extracellular space] | several | - | NC_014334_2_2328 | -
ZNabc: Zinc transport via ABC system | ATP [cytosol] + H2O [cytosol] + Zinc [extracellular space] -> ADP [cytosol] + H+ [cytosol] + Phosphate [cytosol] + Zinc [cytosol] | several | 3.6.3.5 | NC_014334_2_1097 or NC_014334_2_2189 or (NC_014334_2_255 and NC_014334_2_256) or (NC_014334_2_1097 and NC_014334_2_2184 and NC_014334_2_2185) | -